One subsystem of AGORA2 Escherichia coli MS 185 1, a genome-scale metabolic model of Escherichia coli MS 185 1, version 2.01: 18 reactions and 32 genes.

1. N-Acetylneuraminate lyase, EC 4.1.3.3
   N-acetylneuraminate → N-acetyl-D-mannosamine + Pyruvate  (cytosol)
   Genes: (WP_000224714.1 or HMPREF9549_RS14150) or (HMPREF9549_RS14150 or WP_000224714.1)
   Rhea 23299; KEGG R01811; MetaNetX MNXR95296

2. N-Acetyl-D-Mannosamine Kinase, EC 2.7.1.60
   N-acetyl-D-mannosamine + ATP → N-acetyl-D-mannosamine 6-phosphate(2-) + ADP + H+  (cytosol)
   Genes: HMPREF9549_RS14135 or WP_000209058.1
   Rhea 25256; KEGG R02705; MetaNetX MNXR95805

3. N-acetylmannosamine 6-phosphate epimerase, EC 5.1.3.9
   N-acetyl-D-mannosamine 6-phosphate(2-) ⇌ N-acetyl-D-glucosamine 6-phosphate(2-)  (cytosol)
   Genes: HMPREF9549_RS14140
   MetaNetX MNXR81674

4. Phosphoacetylglucosamine Mutase, EC 5.4.2.3
   N-acetyl-D-glucosamine 6-phosphate(2-) ⇌ N-Acetyl-D-glucosamine 1-phosphate  (cytosol)
   Genes: WP_000816471.1 or WP_000090645.1 or HMPREF9549_RS12325
   MetaNetX MNXR95250

5. UDP-N-Acetylglucosamine Diphosphorylase, EC 2.7.7.23
   N-Acetyl-D-glucosamine 1-phosphate + H+ + UTP → Diphosphate + UDP-N-acetyl-alpha-D-glucosamine(2-)  (cytosol)
   Genes: 749546.3.1511_5_4.peg
   MetaNetX MNXR105033

6. UDP-N-acetylglucosamine 2-epimerase, EC 5.1.3.14
   UDP-N-acetyl-alpha-D-glucosamine(2-) ⇌ UDP-N-acetyl-D-mannosamine  (cytosol)
   Genes: HMPREF9549_RS16690
   MetaNetX MNXR55976

7. UDP-N-acetyl-D-mannosamine oxidoreductase, EC 1.1.1.336
   H2O + 2 NAD+ + UDP-N-acetyl-D-mannosamine → 3 H+ + 2 NADH + UDP-N-acetyl-D-mannosaminouronate  (cytosol)
   Genes: WP_000006609.1 or HMPREF9549_RS16695
   MetaNetX MNXR55975

8. UDP-N-acetyl-D-glucosamine 2-epimerase (Hydrolysis), EC 3.2.1.183, 5.1.3.14, 5.1.3.7
   H2O + UDP-N-acetyl-alpha-D-glucosamine(2-) ⇌ N-acetyl-D-mannosamine + H+ + UDP  (cytosol)
   Genes: HMPREF9549_RS16690
   KEGG R00414; MetaNetX MNXR105025

9. N-Acetyl-D-mannosamine 6-phosphate hydrolase
   N-acetyl-D-mannosamine + phosphate ⇌ N-acetyl-D-mannosamine 6-phosphate(2-) + H2O  (cytosol)
   Genes: WP_001298457.1

10. UDP-N-Acetylglucosamine 4-Epimerase, EC 5.1.3.7
   UDP-N-acetyl-alpha-D-glucosamine(2-) ⇌ UDP-N-acetyl-D-galactosamine(2-)  (cytosol)
   Genes: (HMPREF9549_RS00360 or WP_000999475.1) or (WP_001265443.1 or HMPREF9549_RS05545 or HMPREF9549_RS00360 or HMPREF9549_RS05590)
   MetaNetX MNXR55978

11. UDP-N-acetylglucosamine acyltransferase, EC 2.3.1.129
   (R)-3-Hydroxytetradecanoyl-[acyl-carrier protein] + UDP-N-acetyl-alpha-D-glucosamine(2-) ⇌ acyl carrier protein + UDP-3-O-(3-hydroxytetradecanoyl)-N-acetylglucosamine  (cytosol)
   Genes: WP_000565966.1 or HMPREF9549_RS06025
   MetaNetX MNXR38095

12. UDP-N-acetylglucosamine 1-carboxyvinyltransferase (EC 2.5.1.7)
   Phosphoenolpyruvate + UDP-N-acetyl-alpha-D-glucosamine(2-) ⇌ phosphate + UDP-N-acetyl-3-O-(1-carboxyvinyl)-D-glucosamine  (cytosol)
   Genes: HMPREF9549_RS14005 or WP_000357259.1
   MetaNetX MNXR55980

13. N-Acetylglucosamine-6-Phosphate Deacetylase, EC 3.5.1.25
   N-acetyl-D-glucosamine 6-phosphate(2-) + H2O → Acetate + D-Glucosamine 6-phosphate  (cytosol)
   Genes: WP_000271154.1 or HMPREF9549_RS21955 or WP_001298321.1
   Rhea 22939; KEGG R02059; MetaNetX MNXR95528

14. Glucosamine-6-Phosphate Deaminase, EC 3.5.99.6
   D-Glucosamine 6-phosphate + H2O → D-Fructose 6-phosphate + Ammonium  (cytosol)
   Genes: WP_000766877.1 or HMPREF9549_RS21950 or WP_001237080.1
   Rhea 12175; KEGG R00765; MetaNetX MNXR99905

15. Glutamine-Fructose-6-Phosphate Transaminase, EC 2.6.1.16
   D-Fructose 6-phosphate + L-glutamine → D-Glucosamine 6-phosphate + L-glutamate  (cytosol)
   Genes: 749546.3.1510.peg
   MetaNetX MNXR100107

16. Hexosaminidase, EC 3.2.1.52
   N,N-diacetylchitobiose + H2O ⇌ 2 N-acetyl-D-glucosamine  (cytosol)
   Genes: WP_000529308.1
   MetaNetX MNXR5635

17. UDPglucosamine 4-epimerase
   UDP-glucosamine ⇌ UDP-galactosamine  (cytosol)
   Genes: HMPREF9549_RS05590 or HMPREF9549_RS00360 or HMPREF9549_RS05545 or WP_001265443.1

18. Hexokinase (D-Glucosamine:ATP), EC 2.7.1.1, 2.7.1.8
   ATP + D-Glucosamine → ADP + D-Glucosamine 6-phosphate + H+  (cytosol)
   Genes: HMPREF9549_RS10070 or WP_001207098.1
   Rhea 10951; KEGG R01961; MetaNetX MNXR100613

Genes: WP_000816471.1, WP_000090645.1, HMPREF9549_RS12325, WP_000224714.1, HMPREF9549_RS14150, WP_000271154.1, HMPREF9549_RS21955, WP_001298321.1, WP_000529308.1, HMPREF9549_RS14140, HMPREF9549_RS14135, WP_000209058.1, WP_001298457.1, HMPREF9549_RS05590, HMPREF9549_RS00360, HMPREF9549_RS05545, WP_001265443.1, WP_000766877.1, HMPREF9549_RS21950, WP_001237080.1, 749546.3.1510.peg, HMPREF9549_RS10070, WP_001207098.1, WP_000006609.1, HMPREF9549_RS16695, HMPREF9549_RS16690, WP_000999475.1, WP_000565966.1, HMPREF9549_RS06025, HMPREF9549_RS14005, WP_000357259.1, 749546.3.1511_5_4.peg

Subsystem: Aminosugar metabolism